# Cardiolipin Biosynthesis CL(18:2(9Z,12Z)/14:0/22:6(4Z,7Z,10Z,13Z,16Z,19Z)/18:0) (PW300061)

Organism: Mus musculus
Category: Metabolic
Propagated by homology from PW218504

## Description
Cardiolipin (CL) is an important component of the inner mitochondrial membrane where it constitutes about 20% of the total lipid composition. It is essential for the optimal function of numerous enzymes that are involved in mitochondrial energy metabolism (Wikipedia). Cardiolipin biosynthesis occurs mainly in the mitochondria, but there also exists an alternative synthesis route for CDP-diacylglycerol that takes place in the endoplasmic reticulum. This second route may supplement this pathway. All membrane-localized enzymes are coloured dark green in the image. First, dihydroxyacetone phosphate (or glycerone phosphate) from glycolysis is used by the cytosolic enzyme glycerol-3-phosphate dehydrogenase [NAD(+)] to synthesize sn-glycerol 3-phosphate. Second, the mitochondrial outer membrane enzyme glycerol-3-phosphate acyltransferase esterifies an acyl-group to the sn-1 position of sn-glycerol 3-phosphate to form 1-acyl-sn-glycerol 3-phosphate (lysophosphatidic acid or LPA). Third, the enzyme 1-acyl-sn-glycerol-3-phosphate acyltransferase converts LPA into phosphatidic acid (PA or 1,2-diacyl-sn-glycerol 3-phosphate) by esterifying an acyl-group to the sn-2 position of the glycerol backbone. PA is then transferred to the inner mitochondrial membrane to continue cardiolipin synthesis. Fourth, magnesium-dependent phosphatidate cytidylyltransferase catalyzes the conversion of PA into CDP-diacylglycerol. Fifth, CDP-diacylglycerol--glycerol-3-phosphate 3-phosphatidyltransferase synthesizes phosphatidylglycerophosphate (PGP). Sixth, phosphatidylglycerophosphatase and protein-tyrosine phosphatase dephosphorylates PGP to form phosphatidylglycerol (PG). Last, cardiolipin synthase catalyzes the synthesis of cardiolipin by transferring a phosphatidyl group from a second CDP-diacylglycerol to PG. It requires a divalent metal cation cofactor.

## Reactions among these elements
1. Dihydroxyacetone phosphate + NADH => Glycerol 3-phosphate + NAD; catalyst: Glycerol-3-phosphate dehydrogenase [NAD(+)], cytoplasmic (Gpd1)
2. Linoleoyl-CoA + Glycerol 3-phosphate => Coenzyme A + LysoPA(18:2(9Z,12Z)/0:0); catalyst: Glycerol-3-phosphate acyltransferase (Gpam), glycerol-3-phosphate acyltransferase

## Proteins
Glycerol-3-phosphate dehydrogenase [NAD(+)], cytoplasmic (Gpd1, P13707); Glycerol-3-phosphate dehydrogenase [NAD(+)], cytoplasmic (Gpd1, Q5DTS5); 1-Acyl-sn-glycerol-3-phosphate acyltransferase epsilon (Agpat5, Q9D1E8); 1-acyl-sn-glycerol-3-phosphate acyltransferase epsilon (Agpat5, Q8CGN6); Phosphatidate cytidylyltransferase 2 (Cds2, Q99L43); Phosphatidate cytidylyltransferase 2 (Cds2, Q6NSU1); CDP-diacylglycerol--glycerol-3-phosphate 3-phosphatidyltransferase, mitochondrial (Pgs1, Q8BHF7); CDP-diacylglycerol--glycerol-3-phosphate 3-phosphatidyltransferase, mitochondrial (Pgs1, Q8R4R7); Phosphatidylglycerophosphatase and protein-tyrosine phosphatase 1 (Ptpmt1, Q66GT5); Phosphatidylglycerophosphatase and protein-tyrosine phosphatase 1 (Ptpmt1, Q9D622); Glycerol-3-phosphate acyltransferase; Cardiolipin synthase

## Genes in the diagram
Gpam, Crls1

## Metabolites
CDP-DG(22:6(4Z,7Z,10Z,13Z,16Z,19Z)/18:0); Coenzyme A; Cytidine monophosphate; Cytidine triphosphate; Dihydroxyacetone phosphate; Glycerol 3-phosphate; Hydrogen Ion; Linoleoyl-CoA; LysoPA(18:2(9Z,12Z)/0:0); NAD; NADH; PA(18:2(9Z,12Z)/14:0); PG(16:0/16:0); Phosphate; Pyrophosphate; Tetradecanoyl-CoA ; Water